Pathway: Valine, leucine and isoleucine degradation - Enterococcus sp. CR-Ec1
KEGG pathway eni00280
Organism: Enterococcus sp. CR-Ec1 (Prokaryotes > Bacteria > Bacilli > Enterococcus)
Genes are placed on KEGG's reference pathway by orthology. The organism may not use every step.
Only part of this genome's gene assignments is listed here.
Class: Metabolism > Amino acid metabolism

Reactions:
  Enzyme N6-(dihydrolipoyl)lysine => Enzyme N6-(lipoyl)lysine. Enzyme N6-(dihydrolipoyl)lysine + NAD+ <=> Enzyme N6-(lipoyl)lysine + NADH + H+ (R07618, EC 1.8.1.4). Catalysed by dihydrolipoyl dehydrogenase: lpdA (CXM95_07485).
